MJR8396C (wtscott31/megasphaera-mjr8396c-gem): L-methionine degradation II
Organism: an organism or community that the file does not name
5 reactions and 5 genes.

reaction | equation | compartment | EC | gene rule | PMID
rxn00456_c0: L-methionine methanethiol-lyase (deaminating;2-oxobutanoate-forming) | H2O + L-Methionine => NH3 + MTTL + 2-Oxobutyrate | cytosol | 4.4.1.11 | KQ958184_1_12 or KQ958210_1_53 | -
rxn03263_c0: Selenomethionine methanethiol-lyase (deaminating) | H2O + Selenomethionine <=> NH3 + 2-Oxobutyrate + Methaneselenol | cytosol | 4.4.1.11 | KQ958157_1_3 or KQ958184_1_12 or KQ958206_1_67 or KQ958209_1_22 or KQ958210_1_53 | -
rxn14359_c0: L-methionine methanethiol-lyase | L-Methionine <=> MTTL + 2-Aminobut-2-enoate | cytosol | 4.4.1.11 | KQ958184_1_12 or KQ958210_1_53 | -
rxn14167_c0: 2-Aminobut-2-enoate aminohydrolase (spontaneous) | H2O + 2-Aminobut-2-enoate => NH3 + 2-Oxobutyrate | cytosol | 4.4.1.11 | KQ958157_1_3 or KQ958184_1_12 or KQ958206_1_67 or KQ958209_1_22 or KQ958210_1_53 | -
rxn44493_c0: 2-iminopropanoate deaminase | H2O + 2-iminiopropanoate => Pyruvate + NH3 | cytosol | 3.5.99.10 | - | -

Genes: KQ958184_1_12, KQ958210_1_53, KQ958157_1_3, KQ958206_1_67, KQ958209_1_22